AGORA2 Enterococcus faecalis 182970, a genome-scale metabolic model of Enterococcus faecalis 182970: subsystems with one or two reactions

Benzoate degradation
- 2-Hydroxymuconate <-> 4-Oxalocrotonate in the cytosol. 4-oxalocrotonate tautomerase (EC 5.3.2.6), encoded by Q9I_RS10905.

Aminobenzoate degradation
- 4-nitrophenyl phosphate(2-) + H2O -> H+ + phosphate + 4-Hydroxynitrobenzene, p-Nitrophenol in the cytosol. 4-Nitrophenyl phosphate phosphohydrolase (EC 3.1.3.1, 3.1.3.2, 3.1.3.41), encoded by Q9I_RS15660.

Ascorbate and aldarate metabolism
- L-ascorbate-6-phosphate + H2O -> 3-keto-L-gulonate-6-phosphate + H+ in the cytosol. L-ascorbate 6-phosphate lactonase (EC 3.1.1.-), encoded by Q9I_RS06955.

Nucleotide sugar metabolism
- dTTP + D-Glucose 1-phosphate + H+ -> dTDP-glucose(2-) + Diphosphate in the cytosol. Glucose-1-Phosphate Thymidylyltransferase (EC 2.7.7.24), encoded by Q9I_RS08690.
- dTDP-glucose(2-) -> dTDP-4-dehydro-6-deoxy-alpha-D-glucose(2-) + H2O in the cytosol. DTDPglucose 4, 6-Dehydratase (EC 4.2.1.46), encoded by Q9I_RS08595 or Q9I_RS08680.

tRNA Charging
- L-Glutamyl-tRNA(Glu) + H+ + NADPH -> L-Glutamate 1-semialdehyde + NADP+ + tRNA (Glu) in the cytosol. glutamyl-tRNA reductase (EC 1.2.1.70), no gene assigned.
- ATP + L-glutamate + tRNA (Glu) -> AMP + L-Glutamyl-tRNA(Glu) + Diphosphate in the cytosol. Glutamyl-tRNA synthetase (EC 6.1.1.17), encoded by Q9I_RS16590.

Tetrahydrobiopterin metabolism
- GTP + H2O -> 7,8-dihydroneopterin 3-triphosphate(4-) + Formate + H+ in the cytosol. GTP Cyclohydrolase I (EC 3.5.4.16), encoded by 1151194.3.2153_1.peg.

Miscellaneous
- CO2 + H2O <-> H+ + Bicarbonate in the cytosol. Carboxylic Acid Dissociation (EC 4.2.1.1), no gene assigned.

Selenoamino acid metabolism
- H2O + selenomethionine <-> 2-Oxobutanoate + Methaneselenol + Ammonium in the cytosol. Cystathionine Gamma-Lyase (EC 4.4.1.1), encoded by 1151194.3.2113.peg.
- ATP + H2O + Selenide -> AMP + phosphate + Selenophosphate in the cytosol. Selenophosphate Synthase (EC 2.7.9.3), encoded by Q9I_RS09815.

Biosynthesis of siderophore group nonribosomal peptides
- H2O + Isochorismate -> 2,3-Dihydro-2,3-dihydroxybenzoate + Pyruvate in the cytosol. isochorismatase (EC 3.3.2.1), encoded by Q9I_RS15095.

Unassigned
- H+ + Oxaloacetate -> CO2 + Pyruvate in the cytosol. Oxaloacetate Decarboxylase (EC 1.1.1.38, 1.1.1.40, 4.1.1.-, 4.1.1.3), encoded by Q9I_RS16305 or Q9I_RS16345 or Q9I_RS16340 or Q9I_RS16300.
- ATP + D-glycerate -> 3-Phospho-D-glycerate + ADP + H+ in the cytosol. ATP:(R)-Glycerate 3-Phosphotransferase Ec:2.7.1.31, encoded by Q9I_RS10175.

Oxidative phosphorylation
- H2O + Diphosphate -> H+ + 2 phosphate in the cytosol. Inorganic Diphosphatase (EC 3.6.1.1), encoded by Q9I_RS04910.

Lipoate metabolism
- ATP + Lipoate <-> lipoyl-AMP(1-) + Diphosphate in the cytosol. RE1944 (EC 2.3.1.65), encoded by Q9I_RS13265 or Q9I_RS10615.

Lipopolysaccharide biosynthesis
- dTDP-4-dehydro-6-deoxy-L-mannose(2-) + H+ + NADPH <-> dTDP-L-rhamnose + NADP+ in the cytosol. dTDP-4-dehydrorhamnose reductase, reversible (EC 1.1.1.133), encoded by Q9I_RS08675.

Others
- H2O + Peptide-L-methionine + Oxidized thioredoxin <-> Peptide-L-methionine (R)-S-oxide + Reduced thioredoxin in the cytosol. Peptide-methionine thioredoxin-disulfide S-oxidoreductase, encoded by Q9I_RS14770.

Sulfur metabolism
- H+ + NADPH + Oxidized thioredoxin <-> NADP+ + Reduced thioredoxin in the cytosol. Thioredoxin reductase (EC 1.8.1.9), encoded by Q9I_RS05915 or Q9I_RS15940.